reduced_model (LewisLabUCSD/iCHO3K): SPHINGOLIPID METABOLISM
Organism: an organism or community that the file does not name
57 reactions and 52 genes.

1. sphingoid base-phosphate phosphatase (sphinganine 1-phosphatase), endoplasmic reticulum (SBPP1er), EC 3.1.3, 3.1.3.-, 3.1.3.4
   H2O + (2S,3R)-2-azaniumyl-3-hydroxyoctadecyl phosphate -> hydrogenphosphate + sphinganine(1+)  (endoplasmic reticulum)
   Genes: 100766871

2. sphingoid base-phosphate phosphatase (sphinganine 1-phosphatase), endoplasmic reticulum (SBPP3er), EC 3.1.3.4
   H2O + sphingosine 1-phosphate(1-) -> hydrogenphosphate + sphingosine(1+)  (endoplasmic reticulum)
   Genes: 100766871

3. serine C-palmitoyltransferase (SERPT), EC 2.3.1.50
   proton + L-serine + Palmitoyl-CoA (n-C16:0CoA) -> Coenzyme A + CO2 + (2S)-1-hydroxy-3-oxooctadecan-2-aminium  (cytosol)
   Genes: 100689326 and 100689415

4. 3-Dehydrosphinganine reductase (3DSPHR), EC 1.1.1.102
   proton + NADPH(-4) + (2S)-1-hydroxy-3-oxooctadecan-2-aminium -> NADP(-3) + sphinganine(1+)  (cytosol)
   Genes: 100774578

5. dihydroceramide desaturase (DHCRD1)
   NADP(-3) + dihydroceramide -> proton + NADPH(-4) + N-acylsphingosine  (cytosol)
   Genes: (100753569) or (100771298)

6. Sphingomyelin synthase (cho) (SMS)
   N-acylsphingosine + Phosphatidylcholine -> sphingomyelin betaine + diglyceride  (cytosol)
   Genes: (100766719) or (100760913)

7. sphingomyelin phosphodiesterase (SMPDE)
   H2O + sphingomyelin betaine -> proton + N-acylsphingosine + choline phosphate(1-)  (cytosol)
   Genes: (100753418) or (100771550)

8. Ceramide glucosyltransferase (UGCGc), EC 2.4.1.80
   UDPglucose + N-acylsphingosine -> proton + UDP + D-glucosyl-N-acylsphingosine  (cytosol)
   Genes: 100689432

9. Glucosylceramidase (GBA)
   H2O + D-glucosyl-N-acylsphingosine -> D-glucose + N-acylsphingosine  (cytosol)
   Genes: (100756635) or (100772646)

10. Ceramide kinase (CERK)
   ATP(4-) + N-acylsphingosine -> proton + ADP(3-) + ceramide 1-phosphate(2-)  (cytosol)
   Genes: 100763715

11. dihydrosphingosine N-acyltransferase (DSAT)
   R total Coenzyme A + sphinganine(1+) -> proton + Coenzyme A + dihydroceramide  (cytosol)
   Genes: 100770521

12. dihydroceramide desaturase (DHCRD2)
   dihydroceramide + Flavin adenine dinucleotide oxidized -> N-acylsphingosine + Flavin adenine dinucleotide reduced  (cytosol)

13. RE2675 (RE2675C)
   O2 + proton + NADH(2-) + dihydroceramide -> NAD(1-) + 2 H2O + N-acylsphingosine  (cytosol)
   Genes: 100753569

14. sphingolipid long chain base kinase (sphinganine) (SLCBK1), EC 2.7.1.91
   ATP(4-) + sphinganine(1+) -> proton + ADP(3-) + (2S,3R)-2-azaniumyl-3-hydroxyoctadecyl phosphate  (cytosol)
   Genes: (100774790) or (100762053)

15. sphingomyelin phosphodiesterase 3, neutral membrane (neutral sphingomyelinase II) (SMPD3l)
   H2O + sphingomyelin betaine -> N-acylsphingosine + choline phosphate(1-) + proton  (lysosome)
   Genes: 100760557

16. N-acylsphingosine amidohydrolase (ASAH1)
   H2O + N-acylsphingosine -> R total + sphingosine(1+)  (lysosome)
   Genes: 100771068

17. sphingosine kinase 2 (SPHK21c), EC 2.7.1.91
   ATP(4-) + sphingosine(1+) -> proton + ADP(3-) + sphingosine 1-phosphate(1-)  (cytosol)
   Genes: (100774790) or (100762053)

18. Ceramide glucosyltransferase (UGCG)
   N-acylsphingosine + UDPglucose -> proton + UDP + D-glucosyl-N-acylsphingosine  (endoplasmic reticulum)

19. Lactosylceramide 4-alpha-galactosyltransferase (A4GALTg)
   UDP-D-galactose(2-) + galactosyl glucosyl ceramide -> proton + UDP + trihexosyl ceramide  (Golgi apparatus)
   Genes: 100770462

20. Beta-1,3-galactosyltransferase 3 (B3GALT3g)
   UDP-N-acetyl-D-galactosamine(2-) + trihexosyl ceramide -> proton + UDP + globoside  (Golgi apparatus)
   Genes: 100756438

21. Beta-1,3-galactosyltransferase 5 (B3GALT5g)
   UDP-D-galactose(2-) + globoside -> proton + UDP + galactosylgloboside  (Golgi apparatus)
   Genes: 100755714

22. UDP-GlcNAc:betaGal beta-1,3-N-acetylglucosaminyltransferase 3, Golgi apparatus (B3GNT34g)
   UDP-N-acetyl-alpha-D-glucosamine(2-) + galactosylgloboside -> proton + UDP + GlcNAc-Gal globoside  (Golgi apparatus)
   Genes: (100774815) or (100760161) or (100764057)

23. UDP-GlcNAc:betaGal beta-1,3-N-acetylglucosaminyltransferase 3, Golgi apparatus (B3GNT35g)
   UDP-D-galactose(2-) + GlcNAc-Gal globoside -> proton + UDP + Gal-GlcNAc-Gal globoside  (Golgi apparatus)
   Genes: (100689430) or (100689434) or (100689346) or (100689435)

24. globoside alpha-1,3-N-acetylgalactosaminyltransferase 1 (GBGT1)
   UDP-N-acetyl-D-galactosamine(2-) + globoside -> proton + UDP + alpha GalNAc globoside  (Golgi apparatus)
   Genes: 100771256

25. Arylsulfatase A (ARSA)
   H2O + sulfatide galactocerebroside -> D-galactosyl-N-acylsphingosine + proton + sulfate  (lysosome)
   Genes: 100754567

26. Galactocerebrosidase (GALC)
   H2O + D-galactosyl-N-acylsphingosine -> D-Galactose + N-acylsphingosine  (lysosome)
   Genes: 100751905

27. Galactosylceramide sulfotransferase (GAL3ST11)
   3'-Phosphoadenosine 5'-phosphosulfate; (2R,3S,4R,5R)-5-(6-amino-9H-purin-9-yl)-4-hydroxy-2-({[(sulfonatooxy)phosphinato]oxy}methyl)oxolan-3-yl phosphate + D-galactosyl-N-acylsphingosine -> proton + adenosine 3',5'-bismonophosphate(4-) + sulfatide galactocerebroside  (Golgi apparatus)
   Genes: 100756367

28. Beta-1,4 N-acetylgalactosaminyltransferase (GALGT1)
   UDP-N-acetyl-D-galactosamine(2-) + galactosyl glucosyl ceramide -> proton + UDP + GA2  (Golgi apparatus)
   Genes: 100764682

29. Alpha-N-acetylgalactosaminide alpha-2,6-sialyltransferase 2 (ST6GALNAC23)
   CMP-N-acetyl-beta-neuraminate(2-) + GA2 -> proton + CMP + GM2alpha  (Golgi apparatus)

30. UDP-GlcNAc:betaGal beta-1,3-N-acetylglucosaminyltransferase 3, Golgi apparatus (B3GNT37g)
   UDP-D-galactose(2-) + GM2alpha -> proton + UDP + GM1alpha  (Golgi apparatus)
   Genes: 100751197

31. Alpha-N-acetylgalactosaminide alpha-2,6-sialyltransferase 2 (ST6GALNAC24)
   CMP-N-acetyl-beta-neuraminate(2-) + GM1alpha -> proton + CMP + GD1beta  (Golgi apparatus)

32. Beta-1,3-galactosyltransferase 4 (B3GALT41g)
   UDP-D-galactose(2-) + GA2 -> proton + UDP + gibberellin A1(1-)  (Golgi apparatus)
   Genes: 100751197

33. CMP-N-acetylneuraminate-beta-galactosamide-alpha-2,3-sialyltransferase, Golgi apparatus (ST3GAL21g)
   CMP-N-acetyl-beta-neuraminate(2-) + gibberellin A1(1-) -> proton + CMP + GM1b  (Golgi apparatus)
   Genes: 100767717

34. Alpha-N-acetylgalactosaminide alpha-2,6-sialyltransferase 3 (ST6GALNAC31)
   CMP-N-acetyl-beta-neuraminate(2-) + GM1b -> proton + CMP + N-acetylneuraminosyl-D-galactosyl-N-acetyl-D-galactosaminyl-(N-acetylneuraminosyl)-D-galactosyl-D-glucosylceramide dianion  (Golgi apparatus)
   Genes: (100762285) or (100757138) or (100759381)

35. Alpha-N-acetylgalactosaminide alpha-2,6-sialyltransferase 2 (ST6GALNAC25)
   CMP-N-acetyl-beta-neuraminate(2-) + N-acetylneuraminosyl-D-galactosyl-N-acetyl-D-galactosaminyl-(N-acetylneuraminosyl)-D-galactosyl-D-glucosylceramide dianion -> proton + CMP + GT1aalpha  (Golgi apparatus)

36. Alpha-N-acetylgalactosaminide alpha-2,6-sialyltransferase 2 (ST6GALNAC26)
   CMP-N-acetyl-beta-neuraminate(2-) + GT1aalpha -> proton + CMP + GQ1balpha  (Golgi apparatus)
   Genes: 100768920

37. galactosidase, alpha (GLAl)
   H2O + Digalactosylceramide -> D-Galactose + D-galactosyl-N-acylsphingosine  (lysosome)
   Genes: 100752709

38. Beta-galactosidase (GLB1)
   H2O + galactosyl glucosyl ceramide -> D-Galactose + D-glucosyl-N-acylsphingosine  (lysosome)
   Genes: (100753973 and 100767446 and 100689373 and 100772055) or (100767446 and 100772055)

39. Glucosylceramidase (GBAl)
   H2O + D-glucosyl-N-acylsphingosine -> D-glucose + N-acylsphingosine  (lysosome)
   Genes: 100756635

40. N-acetylgalactosaminidase, alpha- (NAGAly)
   proton + UDP + alpha GalNAc globoside -> UDP-N-acetyl-D-galactosamine(2-) + globoside  (lysosome)
   Genes: 100751670

41. Sphingosine-1-phosphate lyase (SGPL12r)
   H2O + sphingosine 1-phosphate(1-) -> proton + Hexadecanoate (n-C16:0) + O-phosphonatoethanaminium(1-)  (endoplasmic reticulum)
   Genes: 100761441

42. Lactosylceramide alpha-2,3-sialyltransferase, Golgi apparatus (SIAT9g)
   CMP-N-acetyl-beta-neuraminate(2-) + galactosyl glucosyl ceramide -> proton + CMP + alpha-N-acetylneuraminosyl-(2->3)-beta-D-galactosyl-(1->4)-beta-D-glucosylceramide(1-); GM3  (Golgi apparatus)
   Genes: 100754838

43. Beta-1,4 N-acetylgalactosaminyltransferase (GALGT2)
   UDP-N-acetyl-D-galactosamine(2-) + alpha-N-acetylneuraminosyl-(2->3)-beta-D-galactosyl-(1->4)-beta-D-glucosylceramide(1-); GM3 -> proton + UDP + N-acetyl-beta-D-galactosaminyl-(1->4)-[alpha-N-acetylneuraminosyl-(2->3)]-beta-D-galactosyl-beta-D-glucosyl-(1<->1)-ceramide anion  (Golgi apparatus)
   Genes: 100764682

44. Beta-1,3-galactosyltransferase 4 (B3GALT42g)
   UDP-D-galactose(2-) + N-acetyl-beta-D-galactosaminyl-(1->4)-[alpha-N-acetylneuraminosyl-(2->3)]-beta-D-galactosyl-beta-D-glucosyl-(1<->1)-ceramide anion -> proton + UDP + ganglioside GM1  (Golgi apparatus)
   Genes: 100751197

45. CMP-N-acetylneuraminate-beta-galactosamide-alpha-2,3-sialyltransferase, Golgi apparatus (ST3GAL22g)
   CMP-N-acetyl-beta-neuraminate(2-) + ganglioside GM1 -> proton + CMP + N-acetylneuraminosyl-D-galactosyl-N-acetyl-D-galactosaminyl-(N-acetylneuraminosyl)-D-galactosyl-D-glucosylceramide dianion  (Golgi apparatus)
   Genes: 100767717

46. Beta-galactoside alpha-2,3-sialyltransferase (ST8SIA12)
   CMP-N-acetyl-beta-neuraminate(2-) + alpha-N-acetylneuraminosyl-(2->3)-beta-D-galactosyl-(1->4)-beta-D-glucosylceramide(1-); GM3 -> proton + CMP + GD3  (Golgi apparatus)
   Genes: 100768920

47. Beta-galactoside alpha-2,3-sialyltransferase (ST8SIA51g)
   CMP-N-acetyl-beta-neuraminate(2-) + GD3 -> proton + CMP + GT3  (Golgi apparatus)
   Genes: 100750766

48. Beta-1,4 N-acetylgalactosaminyltransferase (GALGT4)
   UDP-N-acetyl-D-galactosamine(2-) + GT3 -> proton + UDP + GT2  (Golgi apparatus)
   Genes: 100764682

49. Beta-1,3-galactosyltransferase 4 (B3GALT44g)
   UDP-D-galactose(2-) + GT2 -> proton + UDP + GT1c  (Golgi apparatus)
   Genes: 100751197

50. Alpha-N-acetylgalactosaminide alpha-2,6-sialyltransferase 2 (ST6GALNAC27)
   CMP-N-acetyl-beta-neuraminate(2-) + GT1c -> proton + CMP + GQ1c  (Golgi apparatus)
   Genes: (100754088) or (100767717)

51. Alpha-N-acetylgalactosaminide alpha-2,6-sialyltransferase 2 (ST6GALNAC28)
   CMP-N-acetyl-beta-neuraminate(2-) + GQ1c -> proton + CMP + GP1c  (Golgi apparatus)
   Genes: 100764454

52. Ganglioside O-acetylation (GAO2g)
   GT3 + Acetyl-CoA -> Coenzyme A + 9-O-Acetylated GT3  (Golgi apparatus)
   Genes: 100756415

53. Beta-1,4 N-acetylgalactosaminyltransferase (GALGT3)
   UDP-N-acetyl-D-galactosamine(2-) + GD3 -> proton + UDP + GD2  (Golgi apparatus)
   Genes: 100764682

54. Beta-1,3-galactosyltransferase 4 (B3GALT43g)
   UDP-D-galactose(2-) + GD2 -> proton + UDP + GD1b  (Golgi apparatus)
   Genes: 100751197

55. CMP-N-acetylneuraminate-beta-galactosamide-alpha-2,3-sialyltransferase, Golgi apparatus (ST3GAL23g)
   CMP-N-acetyl-beta-neuraminate(2-) + GD1b -> proton + CMP + GT1b  (Golgi apparatus)
   Genes: 100767717

56. sialytransferase 7 ((alpha-N-acetylneuraminyl 2,3-betagalactosyl-1,3)-N-acetyl galactosaminide alpha-2,6-sialytransferase) F (ST6GALNAC62)
   CMP-N-acetyl-beta-neuraminate(2-) + GT1b -> proton + CMP + GQ1balpha  (Golgi apparatus)
   Genes: 100757138

57. Ganglioside O-acetylation (GAO1g)
   GD3 + Acetyl-CoA -> Coenzyme A + 9-O-Acetylated GD3  (Golgi apparatus)
   Genes: 100756415